176279.9 (emmamglass/PATHGENN): Exchange and demand reactions
Organism: Staphylococcus epidermidis RP62A
42 reactions.

Boundary reactions, extracellular, both ways: Thyminose; Folate; Phosphate; L-Valine; PAN; L-Histidine; L-Leucine; L-Proline; Nicotinamide; L-Cysteine; Mg; L-Isoleucine; Pyridoxol; HYXN; BIOT; Co2+; L-Lysine; L-Methionine; Riboflavin; L-Tryptophan; K+; Fe2+; Na+; Cl-; L-Tyrosine; Ca2+; Mn2+; L-Alanine; L-Arginine; L-Asparagine; L-Aspartate; L-Glutamine; L-Glutamate; Glycine; L-Phenylalanine; L-Serine; L-Threonine; D-Glucose.
Boundary reactions, cytosol, both ways: H2CO3; H2O2; Carbamate.
Boundary reactions, cytosol, leaves the system: Biomass.